A KEGG organism pathway
Organism: Marixanthomonas sp. SCSIO 43207 (Prokaryotes > Bacteria > Bacteroidota > Marixanthomonas) (part 1 of 2)
Genes are placed on KEGG's reference pathway by orthology. The organism may not use every step.

Reaction sequence 1:
1) 5-Phospho-alpha-D-ribose 1-diphosphate <=> 1-(5-Phospho-D-ribosyl)-ATP. 1-(5-Phospho-D-ribosyl)-ATP + Diphosphate <=> ATP + 5-Phospho-alpha-D-ribose 1-diphosphate (R01071, EC 2.4.2.17). Catalysed by ATP phosphoribosyltransferase: INR76_11370.
2) 1-(5-Phospho-D-ribosyl)-ATP <=> Phosphoribosyl-AMP. 1-(5-Phospho-D-ribosyl)-ATP + H2O <=> Phosphoribosyl-AMP + Diphosphate (R04035, EC 3.6.1.31). Catalysed by phosphoribosyl-AMP cyclohydrolase / phosphoribosyl-ATP pyrophosphohydrolase: INR76_11335.
3) Phosphoribosyl-AMP <=> 5-(5-Phospho-D-ribosylaminoformimino)-1-(5-phosphoribosyl)-imidazole-4-carboxamide. Phosphoribosyl-AMP + H2O <=> 5-(5-Phospho-D-ribosylaminoformimino)-1-(5-phosphoribosyl)-imidazole-4-carboxamide (R04037, EC 3.5.4.19). Catalysed by phosphoribosyl-AMP cyclohydrolase / phosphoribosyl-ATP pyrophosphohydrolase: INR76_11335.
4) 5-(5-Phospho-D-ribosylaminoformimino)-1-(5-phosphoribosyl)-imidazole-4-carboxamide <=> N-(5'-Phospho-D-1'-ribulosylformimino)-5-amino-1-(5''-phospho-D-ribosyl)-4-imidazolecarboxamide (R04640, EC 5.3.1.16). Catalysed by phosphoribosylformimino-5-aminoimidazole carboxamide ribotide isomerase: hisA (INR76_11345).
5) N-(5'-Phospho-D-1'-ribulosylformimino)-5-amino-1-(5''-phospho-D-ribosyl)-4-imidazolecarboxamide <=> D-erythro-1-(Imidazol-4-yl)glycerol 3-phosphate. N-(5'-Phospho-D-1'-ribulosylformimino)-5-amino-1-(5''-phospho-D-ribosyl)-4-imidazolecarboxamide + L-Glutamine <=> D-erythro-1-(Imidazol-4-yl)glycerol 3-phosphate + 1-(5'-Phosphoribosyl)-5-amino-4-imidazolecarboxamide + L-Glutamate (R04558, EC 4.3.2.10). Catalysed by imidazole glycerol-phosphate synthase subunit HisF: hisF (INR76_11340); imidazole glycerol-phosphate synthase subunit HisH: hisH (INR76_11350).
6) D-erythro-1-(Imidazol-4-yl)glycerol 3-phosphate <=> 3-(Imidazol-4-yl)-2-oxopropyl phosphate. D-erythro-1-(Imidazol-4-yl)glycerol 3-phosphate <=> 3-(Imidazol-4-yl)-2-oxopropyl phosphate + H2O (R03457, EC 4.2.1.19). Catalysed by imidazoleglycerol-phosphate dehydratase / histidinol-phosphatase: hisB (INR76_11355).
7) 3-(Imidazol-4-yl)-2-oxopropyl phosphate <=> L-Histidinol phosphate. L-Histidinol phosphate + 2-Oxoglutarate <=> 3-(Imidazol-4-yl)-2-oxopropyl phosphate + L-Glutamate (R03243, EC 2.6.1.9). Catalysed by histidinol-phosphate aminotransferase: hisC (INR76_11360).
8) L-Histidinol phosphate <=> L-Histidinol. L-Histidinol phosphate + H2O <=> L-Histidinol + Orthophosphate (R03013, EC 3.1.3.15). Catalysed by imidazoleglycerol-phosphate dehydratase / histidinol-phosphatase: hisB.
9) L-Histidinol <=> L-Histidinal. L-Histidinol + NAD+ <=> L-Histidinal + NADH + H+ (R03012, EC 1.1.1.23). Catalysed by histidinol dehydrogenase: hisD (INR76_11365).
10) L-Histidinal <=> L-Histidine. L-Histidinal + H2O + NAD+ <=> L-Histidine + NADH + H+ (R01163, EC 1.1.1.23). Catalysed by histidinol dehydrogenase: hisD.

Reaction sequence 2:
1) L-Glutamate <=> L-Glutamyl-tRNA(Glu). tRNA(Glu) + L-Glutamate + ATP <=> L-Glutamyl-tRNA(Glu) + Diphosphate + AMP (R05578, EC 6.1.1.17). Catalysed by glutamyl-tRNA synthetase: INR76_04065.
2) L-Glutamyl-tRNA(Glu) <=> (S)-4-Amino-5-oxopentanoate. L-Glutamyl-tRNA(Glu) + NADPH + H+ <=> (S)-4-Amino-5-oxopentanoate + tRNA(Glu) + NADP+ (R04109, EC 1.2.1.70). Catalysed by glutamyl-tRNA reductase: hemA (INR76_03590).
3) (S)-4-Amino-5-oxopentanoate <=> 5-Aminolevulinate. 5-Aminolevulinate <=> (S)-4-Amino-5-oxopentanoate (R02272, EC 5.4.3.8). Catalysed by glutamate-1-semialdehyde 2,1-aminomutase: hemL (INR76_06800).
4) 5-Aminolevulinate <=> Porphobilinogen. 2 5-Aminolevulinate <=> Porphobilinogen + 2 H2O (R00036, EC 4.2.1.24). Catalysed by porphobilinogen synthase: hemB (INR76_03785).
5) Porphobilinogen <=> Hydroxymethylbilane. 4 Porphobilinogen + H2O <=> Hydroxymethylbilane + 4 Ammonia (R00084, EC 2.5.1.61). Catalysed by hydroxymethylbilane synthase: hemC (INR76_03595).
6) Hydroxymethylbilane <=> Uroporphyrinogen III. Hydroxymethylbilane <=> Uroporphyrinogen III + H2O (R03165, EC 4.2.1.75). Catalysed by uroporphyrinogen-III synthase: INR76_03600, INR76_05175.
7) Uroporphyrinogen III <=> Coproporphyrinogen III. Uroporphyrinogen III <=> Coproporphyrinogen III + 4 CO2 (R03197, EC 4.1.1.37). Catalysed by uroporphyrinogen decarboxylase: hemE (INR76_03605).
8) Coproporphyrinogen III <=> Protoporphyrinogen IX. Coproporphyrinogen III + Oxygen <=> Protoporphyrinogen IX + 2 CO2 + 2 H2O (R03220, EC 1.3.3.3). Catalysed by coproporphyrinogen III oxidase: hemF (INR76_03620). Alternatively: Coproporphyrinogen III + 2 S-Adenosyl-L-methionine <=> Protoporphyrinogen IX + 2 CO2 + 2 L-Methionine + 2 5'-Deoxyadenosine (R06895, EC 1.3.98.3). Catalysed by oxygen-independent coproporphyrinogen III oxidase: hemN (INR76_12850).
9) Protoporphyrinogen IX => Protoporphyrin. Protoporphyrinogen IX + 3 Acceptor <=> Protoporphyrin + 3 Reduced acceptor (R12605, EC 1.3.99.-). Catalysed by protoporphyrinogen IX oxidase: INR76_03570.
10) Protoporphyrin <=> Heme. Protoporphyrin + Fe2+ <=> Heme + 2 H+ (R00310, EC 4.98.1.1). Catalysed by protoporphyrin/coproporphyrin ferrochelatase: hemH (INR76_03580).

Reaction sequence 3:
1) Chorismate <=> Anthranilate. Chorismate + Ammonia <=> Anthranilate + Pyruvate + H2O (R00985, EC 4.1.3.27). Catalysed by anthranilate synthase component I: INR76_07555; anthranilate synthase component II: INR76_07550. Alternatively: Chorismate + L-Glutamine <=> Anthranilate + Pyruvate + L-Glutamate (R00986, EC 4.1.3.27). Catalysed by anthranilate synthase component I: INR76_07555; anthranilate synthase component II: INR76_07550.
2) Anthranilate <=> N-(5-Phospho-D-ribosyl)anthranilate. N-(5-Phospho-D-ribosyl)anthranilate + Diphosphate <=> Anthranilate + 5-Phospho-alpha-D-ribose 1-diphosphate (R01073, EC 2.4.2.18). Catalysed by anthranilate phosphoribosyltransferase: trpD (INR76_00985).
3) N-(5-Phospho-D-ribosyl)anthranilate <=> 1-(2-Carboxyphenylamino)-1-deoxy-D-ribulose 5-phosphate (R03509, EC 5.3.1.24). Catalysed by phosphoribosylanthranilate isomerase: INR76_00995.
4) 1-(2-Carboxyphenylamino)-1-deoxy-D-ribulose 5-phosphate <=> Indoleglycerol phosphate. 1-(2-Carboxyphenylamino)-1-deoxy-D-ribulose 5-phosphate <=> Indoleglycerol phosphate + CO2 + H2O (R03508, EC 4.1.1.48). Catalysed by indole-3-glycerol phosphate synthase: trpC (INR76_00990).
5) Indoleglycerol phosphate <=> L-Tryptophan. L-Serine + Indoleglycerol phosphate <=> L-Tryptophan + D-Glyceraldehyde 3-phosphate + H2O (R02722, EC 4.2.1.20). Catalysed by tryptophan synthase alpha chain: INR76_01005; tryptophan synthase beta chain: trpB (INR76_01000).

Reaction sequence 4 (genes listed for only part of it):
1) Geranylgeranyl diphosphate <=> Prephytoene diphosphate. 2 Geranylgeranyl diphosphate <=> Diphosphate + Prephytoene diphosphate (R02065, EC 2.5.1.32). Catalysed by 15-cis-phytoene synthase: INR76_12935.
2) Prephytoene diphosphate <=> 15-cis-Phytoene. Prephytoene diphosphate <=> Diphosphate + 15-cis-Phytoene (R04218, EC 2.5.1.32). Catalysed by 15-cis-phytoene synthase: INR76_12935.
3) 15-cis-Phytoene <=> 15,9'-dicis-Phytofluene. Reaction R09653. No gene is listed for this step.
4) 15,9'-dicis-Phytofluene <=> 9,15,9'-tricis-zeta-Carotene. Reaction R09654. No gene is listed for this step.
5) 9,15,9'-tricis-zeta-Carotene <=> 9,9'-dicis-zeta-Carotene. Reaction R09655. No gene is listed for this step.
6) 9,9'-dicis-zeta-Carotene <=> 7,9,9'-tricis-Neurosporene. Reaction R09656. No gene is listed for this step.
7) 7,9,9'-tricis-Neurosporene <=> 7,9,7',9'-tetracis-Lycopene. Reaction R09658. No gene is listed for this step.
8) 7,9,7',9'-tetracis-Lycopene <=> Lycopene. Reaction R07512. No gene is listed for this step.
9) From the product of step 2: 15-cis-Phytoene <=> all-trans-Phytofluene. 15-cis-Phytoene + Acceptor <=> all-trans-Phytofluene + Reduced acceptor (R09692, EC 1.3.99.28, 1.3.99.29, 1.3.99.31). Catalysed by phytoene desaturase: crtI (INR76_12930).
10) all-trans-Phytofluene <=> all-trans-zeta-Carotene. all-trans-Phytofluene + Acceptor <=> all-trans-zeta-Carotene + Reduced acceptor (R04787, EC 1.3.99.28, 1.3.99.29, 1.3.99.31). Catalysed by phytoene desaturase: crtI.
11) all-trans-zeta-Carotene <=> all-trans-Neurosporene. all-trans-zeta-Carotene + Reduced acceptor + Oxygen <=> all-trans-Neurosporene + 2 H2O + Acceptor (R04798, EC 1.3.99.26, 1.3.99.28, 1.3.99.31). Catalysed by phytoene desaturase: crtI.
12) all-trans-Neurosporene <=> Lycopene. all-trans-Neurosporene + Reduced acceptor + Oxygen <=> Lycopene + Acceptor + 2 H2O (R04800, EC 1.3.99.26, 1.3.99.31). Catalysed by phytoene desaturase: crtI.

Reaction sequence 5:
1) D-Glucose 1-phosphate <=> dTDP-glucose. dTTP + D-Glucose 1-phosphate <=> Diphosphate + dTDP-glucose (R02328, EC 2.7.7.24). Catalysed by glucose-1-phosphate thymidylyltransferase: INR76_03630, rfbA (INR76_03995).
2) dTDP-glucose <=> dTDP-4-oxo-6-deoxy-D-glucose. dTDP-glucose <=> dTDP-4-oxo-6-deoxy-D-glucose + H2O (R06513, EC 4.2.1.46). Catalysed by dTDP-glucose 4,6-dehydratase: INR76_03910, rfbB (INR76_04000).
3) dTDP-4-oxo-6-deoxy-D-glucose <=> dTDP-4-dehydro-beta-L-rhamnose (R06514, EC 5.1.3.13). Catalysed by dTDP-4-dehydrorhamnose 3,5-epimerase: rfbC (INR76_03990).
4) dTDP-4-dehydro-beta-L-rhamnose <=> dTDP-L-rhamnose. dTDP-L-rhamnose + NADP+ <=> dTDP-4-dehydro-beta-L-rhamnose + NADPH + H+ (R02777, EC 1.1.1.133). Catalysed by dTDP-4-dehydrorhamnose reductase: rfbD (INR76_03985).

Reaction sequence 6:
1) Dimethylallyl diphosphate + Isopentenyl diphosphate <=> Geranyl diphosphate. Dimethylallyl diphosphate + Isopentenyl diphosphate <=> Diphosphate + Geranyl diphosphate (R01658, EC 2.5.1.1). Catalysed by geranylgeranyl diphosphate synthase, type II: INR76_02945.
2) Geranyl diphosphate + Isopentenyl diphosphate <=> trans,trans-Farnesyl diphosphate. Geranyl diphosphate + Isopentenyl diphosphate <=> Diphosphate + trans,trans-Farnesyl diphosphate (R02003, EC 2.5.1.10). Catalysed by geranylgeranyl diphosphate synthase, type II: INR76_02945.
3) trans,trans-Farnesyl diphosphate + Isopentenyl diphosphate <=> Geranylgeranyl diphosphate. trans,trans-Farnesyl diphosphate + Isopentenyl diphosphate <=> Diphosphate + Geranylgeranyl diphosphate (R02061, EC 2.5.1.29). Catalysed by geranylgeranyl diphosphate synthase, type II: INR76_02945.

Reaction sequence 7 (genes listed for only part of it):
1) GTP <=> 2,5-Diamino-6-(5-phospho-D-ribosylamino)pyrimidin-4(3H)-one. GTP + 4 H2O <=> Formate + 2,5-Diamino-6-(5-phospho-D-ribosylamino)pyrimidin-4(3H)-one + 2 Orthophosphate (R00425, EC 3.5.4.25). Catalysed by 3,4-dihydroxy 2-butanone 4-phosphate synthase / GTP cyclohydrolase II: ribB (INR76_09980).
2) 2,5-Diamino-6-(5-phospho-D-ribosylamino)pyrimidin-4(3H)-one <=> 5-Amino-6-(5'-phosphoribosylamino)uracil. 2,5-Diamino-6-(5-phospho-D-ribosylamino)pyrimidin-4(3H)-one + H2O <=> 5-Amino-6-(5'-phosphoribosylamino)uracil + Ammonia (R03459, EC 3.5.4.26). Catalysed by diaminohydroxyphosphoribosylaminopyrimidine deaminase / 5-amino-6-(5-phosphoribosylamino)uracil reductase: ribD (INR76_13890).
3) 5-Amino-6-(5'-phosphoribosylamino)uracil <=> 5-Amino-6-(5'-phospho-D-ribitylamino)uracil. 5-Amino-6-(5'-phospho-D-ribitylamino)uracil + NADP+ <=> 5-Amino-6-(5'-phosphoribosylamino)uracil + NADPH + H+ (R03458, EC 1.1.1.193). Catalysed by diaminohydroxyphosphoribosylaminopyrimidine deaminase / 5-amino-6-(5-phosphoribosylamino)uracil reductase: ribD.
4) 5-Amino-6-(5'-phospho-D-ribitylamino)uracil <=> 5-Amino-6-(1-D-ribitylamino)uracil. Reaction R07280. No gene is listed for this step.
5) New starting compound: D-Ribulose 5-phosphate <=> L-3,4-Dihydroxybutan-2-one 4-phosphate. D-Ribulose 5-phosphate <=> L-3,4-Dihydroxybutan-2-one 4-phosphate + Formate (R07281, EC 4.1.99.12). Catalysed by 3,4-dihydroxy 2-butanone 4-phosphate synthase / GTP cyclohydrolase II: ribB.
6) 5-Amino-6-(1-D-ribitylamino)uracil + L-3,4-Dihydroxybutan-2-one 4-phosphate <=> 6,7-Dimethyl-8-(D-ribityl)lumazine. 5-Amino-6-(1-D-ribitylamino)uracil + L-3,4-Dihydroxybutan-2-one 4-phosphate <=> 6,7-Dimethyl-8-(D-ribityl)lumazine + 2 H2O + Orthophosphate (R04457, EC 2.5.1.78). Catalysed by 6,7-dimethyl-8-ribityllumazine synthase: INR76_13590.
7) 6,7-Dimethyl-8-(D-ribityl)lumazine <=> Riboflavin. 2 6,7-Dimethyl-8-(D-ribityl)lumazine <=> Riboflavin + 5-Amino-6-(1-D-ribitylamino)uracil (R00066, EC 2.5.1.9). Catalysed by riboflavin synthase: INR76_04230.
8) Riboflavin <=> FMN. ATP + Riboflavin <=> ADP + FMN (R00549, EC 2.7.1.26). Catalysed by riboflavin kinase / FMN adenylyltransferase: INR76_05440.
9) FMN <=> FAD. ATP + FMN <=> Diphosphate + FAD (R00161, EC 2.7.7.2). Catalysed by riboflavin kinase / FMN adenylyltransferase: INR76_05440.

Reaction sequence 8 (genes listed for only part of it):
1) Chorismate <=> Isochorismate (R01717, EC 5.4.4.2). Catalysed by isochorismate synthase: INR76_09655.
2) Isochorismate <=> 2-Succinyl-5-enolpyruvyl-6-hydroxy-3-cyclohexene-1-carboxylate. Isochorismate + 2-Oxoglutarate <=> 2-Succinyl-5-enolpyruvyl-6-hydroxy-3-cyclohexene-1-carboxylate + CO2 (R08165, EC 2.2.1.9). Catalysed by 2-succinyl-5-enolpyruvyl-6-hydroxy-3-cyclohexene-1-carboxylate synthase: menD (INR76_09660).
3) 2-Succinyl-5-enolpyruvyl-6-hydroxy-3-cyclohexene-1-carboxylate <=> (1R,6R)-6-Hydroxy-2-succinylcyclohexa-2,4-diene-1-carboxylate. Reaction R08166. No gene is listed for this step.
4) (1R,6R)-6-Hydroxy-2-succinylcyclohexa-2,4-diene-1-carboxylate <=> 2-Succinylbenzoate. 2-Succinylbenzoate + H2O <=> (1R,6R)-6-Hydroxy-2-succinylcyclohexa-2,4-diene-1-carboxylate (R04031, EC 4.2.1.113). Catalysed by o-succinylbenzoate synthase: INR76_08875.
5) 2-Succinylbenzoate <=> 2-Succinylbenzoyl-CoA. ATP + 2-Succinylbenzoate + CoA <=> AMP + Diphosphate + 2-Succinylbenzoyl-CoA (R04030, EC 6.2.1.26). Catalysed by o-succinylbenzoate---CoA ligase: INR76_08885.
6) 2-Succinylbenzoyl-CoA <=> 1,4-Dihydroxy-2-naphthoyl-CoA. 2-Succinylbenzoyl-CoA <=> 1,4-Dihydroxy-2-naphthoyl-CoA + H2O (R07263, EC 4.1.3.36). Catalysed by naphthoate synthase: INR76_09685.
7) 1,4-Dihydroxy-2-naphthoyl-CoA <=> 1,4-Dihydroxy-2-naphthoate. 1,4-Dihydroxy-2-naphthoyl-CoA + H2O <=> 1,4-Dihydroxy-2-naphthoate + CoA (R07262, EC 3.1.2.28). Catalysed by 1,4-dihydroxy-2-naphthoyl-CoA hydrolase: INR76_09650.
8) 1,4-Dihydroxy-2-naphthoate + all-trans-Polyprenyl diphosphate <=> Demethylmenaquinol. all-trans-Polyprenyl diphosphate + 1,4-Dihydroxy-2-naphthoate <=> Demethylmenaquinol + Diphosphate + CO2 (R10757, EC 2.5.1.74). Catalysed by 1,4-dihydroxy-2-naphthoate polyprenyltransferase: menA (INR76_08860).
9) Demethylmenaquinol <=> Menaquinol. Demethylmenaquinol + S-Adenosyl-L-methionine <=> Menaquinol + S-Adenosyl-L-homocysteine (R09736, EC 2.1.1.163). Catalysed by demethylmenaquinone methyltransferase / 2-methoxy-6-polyprenyl-1,4-benzoquinol methylase: ubiE (INR76_01440).

Reaction sequence 9 (genes listed for only part of it):
1) L-Aspartate <=> 4-Phospho-L-aspartate. ATP + L-Aspartate <=> ADP + 4-Phospho-L-aspartate (R00480, EC 2.7.2.4). Catalysed by aspartate kinase: INR76_04935.
2) 4-Phospho-L-aspartate <=> L-Aspartate 4-semialdehyde. L-Aspartate 4-semialdehyde + Orthophosphate + NADP+ <=> 4-Phospho-L-aspartate + NADPH + H+ (R02291, EC 1.2.1.11). Catalysed by aspartate-semialdehyde dehydrogenase: INR76_04635.
3) L-Aspartate 4-semialdehyde <=> (2S,4S)-4-Hydroxy-2,3,4,5-tetrahydrodipicolinate. L-Aspartate 4-semialdehyde + Pyruvate <=> (2S,4S)-4-Hydroxy-2,3,4,5-tetrahydrodipicolinate + H2O (R10147, EC 4.3.3.7). Catalysed by 4-hydroxy-tetrahydrodipicolinate synthase: INR76_13855.
4) (2S,4S)-4-Hydroxy-2,3,4,5-tetrahydrodipicolinate <=> 2,3,4,5-Tetrahydrodipicolinate. 2,3,4,5-Tetrahydrodipicolinate + NAD+ + H2O <=> (2S,4S)-4-Hydroxy-2,3,4,5-tetrahydrodipicolinate + NADH + H+ (R04198, EC 1.17.1.8). Catalysed by 4-hydroxy-tetrahydrodipicolinate reductase: dapB (INR76_08985). Alternatively: 2,3,4,5-Tetrahydrodipicolinate + NADP+ + H2O <=> (2S,4S)-4-Hydroxy-2,3,4,5-tetrahydrodipicolinate + NADPH + H+ (R04199, EC 1.17.1.8). Catalysed by 4-hydroxy-tetrahydrodipicolinate reductase: dapB.
5) 2,3,4,5-Tetrahydrodipicolinate <=> LL-2,6-Diaminoheptanedioate. Reaction R07613. No gene is listed for this step.
6) LL-2,6-Diaminoheptanedioate <=> meso-2,6-Diaminoheptanedioate (R02735, EC 5.1.1.7). Catalysed by diaminopimelate epimerase: INR76_00045.
7) meso-2,6-Diaminoheptanedioate <=> L-Lysine. meso-2,6-Diaminoheptanedioate <=> L-Lysine + CO2 (R00451, EC 4.1.1.20). Catalysed by diaminopimelate decarboxylase: lysA (INR76_09970).

Reaction sequence 10 (genes listed for only part of it):
1) Phosphoenolpyruvate + D-Erythrose 4-phosphate <=> 2-Dehydro-3-deoxy-D-arabino-heptonate 7-phosphate. Reaction R01826. No gene is listed for this step.
2) 2-Dehydro-3-deoxy-D-arabino-heptonate 7-phosphate <=> 3-Dehydroquinate. 2-Dehydro-3-deoxy-D-arabino-heptonate 7-phosphate <=> 3-Dehydroquinate + Orthophosphate (R03083, EC 4.2.3.4). Catalysed by 3-dehydroquinate synthase: aroB (INR76_11475).
3) 3-Dehydroquinate <=> 3-Dehydroshikimate. 3-Dehydroquinate <=> 3-Dehydroshikimate + H2O (R03084, EC 4.2.1.10). Catalysed by 3-dehydroquinate dehydratase II: aroQ (INR76_10340).
4) 3-Dehydroshikimate <=> Shikimate. Reaction R02413. No gene is listed for this step.
5) Shikimate <=> Shikimate 3-phosphate. ATP + Shikimate <=> ADP + Shikimate 3-phosphate (R02412, EC 2.7.1.71). Catalysed by shikimate kinase: INR76_12830.
6) Shikimate 3-phosphate <=> 5-O-(1-Carboxyvinyl)-3-phosphoshikimate. Phosphoenolpyruvate + Shikimate 3-phosphate <=> Orthophosphate + 5-O-(1-Carboxyvinyl)-3-phosphoshikimate (R03460, EC 2.5.1.19). Catalysed by 3-phosphoshikimate 1-carboxyvinyltransferase: INR76_01695.
7) 5-O-(1-Carboxyvinyl)-3-phosphoshikimate <=> Chorismate. 5-O-(1-Carboxyvinyl)-3-phosphoshikimate <=> Chorismate + Orthophosphate (R01714, EC 4.2.3.5). Catalysed by chorismate synthase: aroC (INR76_10555).

Reaction sequence 11 (genes listed for only part of it):
1) Acetyl-CoA + Oxaloacetate <=> Citrate. Citrate + CoA <=> Acetyl-CoA + H2O + Oxaloacetate (R00351, EC 2.3.3.1). Catalysed by citrate synthase: INR76_07335.
2) Citrate <=> cis-Aconitate. Citrate <=> cis-Aconitate + H2O (R01325, EC 4.2.1.3). Catalysed by aconitate hydratase: INR76_11010, INR76_12965.
3) cis-Aconitate <=> Isocitrate. Isocitrate <=> cis-Aconitate + H2O (R01900, EC 4.2.1.3). Catalysed by aconitate hydratase: INR76_11010, INR76_12965.
4) Isocitrate <=> Glyoxylate. Reaction R00479. No gene is listed for this step.
5) Acetyl-CoA + Glyoxylate => (S)-Malate. Reaction R00472 or R00473 then R10612. No gene is listed for this step.
6) (S)-Malate <=> Oxaloacetate. (S)-Malate + NAD+ <=> Oxaloacetate + NADH + H+ (R00342, EC 1.1.1.37). Catalysed by malate dehydrogenase: mdh (INR76_07515).

Reaction sequence 12 (genes listed for only part of it):
1) L-Valine <=> 3-Methyl-2-oxobutanoic acid. L-Valine + 2-Oxoglutarate <=> 3-Methyl-2-oxobutanoic acid + L-Glutamate (R01214, EC 2.6.1.42). Catalysed by branched-chain amino acid aminotransferase: INR76_00560, INR76_03070, INR76_12115.
2) 3-Methyl-2-oxobutanoic acid <=> 2-Dehydropantoate. 5,10-Methylenetetrahydrofolate + 3-Methyl-2-oxobutanoic acid + H2O <=> Tetrahydrofolate + 2-Dehydropantoate (R01226, EC 2.1.2.11). Catalysed by 3-methyl-2-oxobutanoate hydroxymethyltransferase: panB (INR76_09590).
3) 2-Dehydropantoate <=> (R)-Pantoate. Reaction R02472. No gene is listed for this step.
4) New starting compound: L-Aspartate <=> beta-Alanine. L-Aspartate <=> beta-Alanine + CO2 (R00489, EC 4.1.1.11). Catalysed by aspartate 1-decarboxylase: INR76_03100.
5) (R)-Pantoate + beta-Alanine <=> Pantothenate. ATP + (R)-Pantoate + beta-Alanine <=> AMP + Diphosphate + Pantothenate (R02473, EC 6.3.2.1). Catalysed by pantoate--beta-alanine ligase: INR76_03095.

Reaction sequence 13 (genes listed for only part of it):
1) Acetyl-CoA <=> Acetoacetyl-CoA. 2 Acetyl-CoA <=> CoA + Acetoacetyl-CoA (R00238, EC 2.3.1.16, 2.3.1.9). Catalysed by acetyl-CoA C-acetyltransferase: INR76_11150; acetyl-CoA acyltransferase: INR76_09245.
2) Acetoacetyl-CoA + Acetyl-CoA <=> (S)-3-Hydroxy-3-methylglutaryl-CoA. Reaction R01978. No gene is listed for this step.
3) (S)-3-Hydroxy-3-methylglutaryl-CoA <=> (R)-Mevalonate. Reaction R02082. No gene is listed for this step.
4) (R)-Mevalonate <=> (R)-5-Phosphomevalonate. ATP + (R)-Mevalonate <=> ADP + (R)-5-Phosphomevalonate (R02245, EC 2.7.1.36). Catalysed by mevalonate kinase: INR76_06240.
5) (R)-5-Phosphomevalonate <=> (R)-5-Diphosphomevalonate. Reaction R03245. No gene is listed for this step.
6) (R)-5-Diphosphomevalonate <=> Isopentenyl diphosphate. ATP + (R)-5-Diphosphomevalonate <=> ADP + Orthophosphate + Isopentenyl diphosphate + CO2 (R01121, EC 4.1.1.33). Catalysed by diphosphomevalonate decarboxylase: INR76_06245.
7) Isopentenyl diphosphate <=> Dimethylallyl diphosphate (R01123, EC 5.3.3.2). Catalysed by isopentenyl-diphosphate Delta-isomerase: idi (INR76_08470).

Reaction sequence 14 (genes listed for only part of it):
1) Lycopene <=> gamma-Carotene. Reaction R05341. No gene is listed for this step.
2) gamma-Carotene <=> beta-Carotene. Reaction R03824. No gene is listed for this step.
3) beta-Carotene <=> beta-Cryptoxanthin. beta-Carotene + 2 Reduced ferredoxin + H+ + Oxygen <=> beta-Cryptoxanthin + 2 Oxidized ferredoxin + H2O (R07558, EC 1.14.15.24). Catalysed by beta-carotene 3-hydroxylase: INR76_12940.
4) beta-Cryptoxanthin <=> Zeaxanthin. beta-Cryptoxanthin + 2 Reduced ferredoxin + H+ + Oxygen <=> Zeaxanthin + 2 Oxidized ferredoxin + H2O (R07559, EC 1.14.15.24). Catalysed by beta-carotene 3-hydroxylase: INR76_12940.

Further reactions:
- 3-Oxo-OPC8-CoA <=> OPC6-CoA. OPC6-CoA + Acetyl-CoA <=> CoA + 3-Oxo-OPC8-CoA (R07891, EC 2.3.1.16). Catalysed by acetyl-CoA acyltransferase: INR76_09245.
- 3-Oxo-OPC6-CoA <=> OPC4-CoA. OPC4-CoA + Acetyl-CoA <=> CoA + 3-Oxo-OPC6-CoA (R07895, EC 2.3.1.16). Catalysed by acetyl-CoA acyltransferase: INR76_09245.
- 3-Oxo-OPC4-CoA <=> (+)-7-Isojasmonic acid CoA. (+)-7-Isojasmonic acid CoA + Acetyl-CoA <=> CoA + 3-Oxo-OPC4-CoA (R07899, EC 2.3.1.16). Catalysed by acetyl-CoA acyltransferase: INR76_09245.
- (S)-3-Hydroxy-3-methylglutaryl-CoA <=> (R)-Mevalonate. (R)-Mevalonate + CoA + 2 NAD+ <=> (S)-3-Hydroxy-3-methylglutaryl-CoA + 2 NADH + 2 H+ (R02081, EC 1.1.1.88). Catalysed by hydroxymethylglutaryl-CoA reductase: INR76_06620.
- (S)-3-Methyl-2-oxopentanoic acid <=> L-Isoleucine. L-Isoleucine + 2-Oxoglutarate <=> (S)-3-Methyl-2-oxopentanoic acid + L-Glutamate (R02199, EC 2.6.1.42). Catalysed by branched-chain amino acid aminotransferase: INR76_00560, INR76_03070, INR76_12115.
- Glycine <=> L-Serine. 5,10-Methylenetetrahydrofolate + Glycine + H2O <=> Tetrahydrofolate + L-Serine (R00945, EC 2.1.2.1). Catalysed by glycine hydroxymethyltransferase: INR76_13675.
- Glycine <=> Ammonia. Glycine + Tetrahydrofolate + NAD+ <=> 5,10-Methylenetetrahydrofolate + Ammonia + CO2 + NADH + H+ (R01221, EC 1.4.1.27). Catalysed by glycine cleavage system P protein (glycine dehydrogenase): gcvP (INR76_07015); dihydrolipoyl dehydrogenase: lpdA (INR76_10060), lpdA (INR76_10350); glycine cleavage system T protein (aminomethyltransferase): gcvT (INR76_11190); glycine cleavage system H protein: gcvH (INR76_02590).
- 2-Methoxy-6-all-trans-polyprenyl-1,4-benzoquinol <=> 5-Methoxy-2-methyl-3-(all-trans-polyprenyl)benzene-1,4-diol. S-Adenosyl-L-methionine + 2-Methoxy-6-all-trans-polyprenyl-1,4-benzoquinol <=> S-Adenosyl-L-homocysteine + 5-Methoxy-2-methyl-3-(all-trans-polyprenyl)benzene-1,4-diol (R09737, EC 2.1.1.201). Catalysed by demethylmenaquinone methyltransferase / 2-methoxy-6-polyprenyl-1,4-benzoquinol methylase: ubiE.
- D-Fructose 6-phosphate <=> D-Mannose 6-phosphate. D-Mannose 6-phosphate <=> D-Fructose 6-phosphate (R00772, EC 5.3.1.8). Catalysed by mannose-6-phosphate isomerase: INR76_08480.
- D-Mannose 6-phosphate <=> D-Mannose 1-phosphate (R01818, EC 5.4.2.8). Catalysed by phosphomannomutase: glmM (INR76_09760).
- D-Mannose 1-phosphate <=> GDP-mannose. GTP + D-Mannose 1-phosphate <=> Diphosphate + GDP-mannose (R00885, EC 2.7.7.13). Catalysed by mannose-1-phosphate guanylyltransferase: INR76_06970.
- D-Glyceraldehyde 3-phosphate + Pyruvate <=> 1-Deoxy-D-xylulose 5-phosphate. Pyruvate + D-Glyceraldehyde 3-phosphate <=> 1-Deoxy-D-xylulose 5-phosphate + CO2 (R05636, EC 2.2.1.7). Catalysed by 1-deoxy-D-xylulose-5-phosphate synthase: INR76_03005.
- Anthraniloyl-CoA <=> 2-Methylquinolin-4-ol. Anthraniloyl-CoA + 2 Malonyl-CoA <=> 2-Methylquinolin-4-ol + 3 CO2 + 3 CoA (R12049, EC 2.3.1.-). Catalysed by acyl carrier protein: INR76_02740, INR76_04500, INR76_10680.
- Indoleglycerol phosphate <=> Indole. Indoleglycerol phosphate <=> Indole + D-Glyceraldehyde 3-phosphate (R02340, EC 4.2.1.20). Catalysed by tryptophan synthase alpha chain: INR76_01005; tryptophan synthase beta chain: trpB.
- L-Methionine <=> S-Adenosyl-L-methionine. Orthophosphate + Diphosphate + S-Adenosyl-L-methionine <=> ATP + L-Methionine + H2O (R00177, EC 2.5.1.6). Catalysed by S-adenosylmethionine synthetase: INR76_01780.
- L-Tryptophan <=> Tryptamine. L-Tryptophan <=> Tryptamine + CO2 (R00685, EC 4.1.1.105, 4.1.1.28). Catalysed by aromatic-L-amino-acid/L-tryptophan decarboxylase: INR76_06260.
- ADP-glucose <=> Amylose. ADP-glucose + Amylose <=> ADP + Amylose (R02421, EC 2.4.1.21). Catalysed by starch synthase: INR76_03090.
- L-Serine <=> O-Acetyl-L-serine. L-Serine + Acetyl-CoA <=> O-Acetyl-L-serine + CoA (R00586, EC 2.3.1.30). Catalysed by serine O-acetyltransferase: INR76_04865.
- Ammonia <=> L-Glutamine. ATP + L-Glutamate + Ammonia <=> ADP + Orthophosphate + L-Glutamine (R00253, EC 6.3.1.2). Catalysed by glutamine synthetase: INR76_00695.
- L-Glutamine <=> Carbamoyl phosphate. 2 ATP + L-Glutamine + HCO3- + H2O <=> 2 ADP + Orthophosphate + L-Glutamate + Carbamoyl phosphate (R00575, EC 6.3.5.5). Catalysed by carbamoyl-phosphate synthase large subunit: carB (INR76_09405); carbamoyl-phosphate synthase small subunit: carA (INR76_07325).
- alpha-Carotene <=> Zeinoxanthin. alpha-Carotene + 2 Reduced ferredoxin + H+ + Oxygen <=> Zeinoxanthin + 2 Oxidized ferredoxin + H2O (R07530, EC 1.14.15.24). Catalysed by beta-carotene 3-hydroxylase: INR76_12940.
- Canthaxanthin <=> Phoenicoxanthin. Canthaxanthin + 2 Reduced ferredoxin + H+ + Oxygen <=> Phoenicoxanthin + 2 Oxidized ferredoxin + H2O (R07568, EC 1.14.15.24). Catalysed by beta-carotene 3-hydroxylase: INR76_12940.
- Phoenicoxanthin <=> Astaxanthin. Phoenicoxanthin + 2 Reduced ferredoxin + H+ + Oxygen <=> Astaxanthin + 2 Oxidized ferredoxin + H2O (R07572, EC 1.14.15.24). Catalysed by beta-carotene 3-hydroxylase: INR76_12940.
- Chorismate <=> Prephenate (R01715, EC 5.4.99.5). Catalysed by chorismate mutase: INR76_01730.
- Phenylpyruvate <=> L-Phenylalanine. L-Phenylalanine + 2-Oxoglutarate <=> Phenylpyruvate + L-Glutamate (R00694, EC 2.6.1.1, 2.6.1.9). Catalysed by aspartate aminotransferase: INR76_01085, INR76_01420; histidinol-phosphate aminotransferase: hisC.

The pathway described above: Biosynthesis of secondary metabolites - Marixanthomonas sp. SCSIO 43207
KEGG pathway marx01110
Class: Pathway map
